One subsystem of iPfu, Genome-scale metabolic model of Pyrococcus furiosus Strain DSM 3638 (zhanglab/GEM-iPfu), a genome-scale metabolic model of an organism or community that the file does not name: 6 reactions and 6 genes.

1. proline aminopeptidase, EC 3.4.11.5
   H2O + proline dipeptide ⇌ L-Proline (Pro-L) + Proteinogenic amino acid  (cytosol)
   Genes: PF0747

2. Proline dehydrogenase (ProDH), EC 1.5.1.2
   NAD + L-Proline (Pro-L) ⇌ NADH + Proton (H+) + (S)-1-Pyrroline-5-carboxylate (P5C)  (cytosol)
   Genes: PF1246 and PF1795
   Evidence: PMID 29352105, 15064976

3. non-enzymatic reaction from C01165 to C03912
   L-Glutamate 5-semialdehyde (Gsa) ⇌ H2O + (S)-1-Pyrroline-5-carboxylate (P5C)  (cytosol)
   Evidence: PMID 29352105

4. Arginase, EC 3.5.3.1
   H2O + L-Arginine (Arg-L) → L-Ornithine (Orn) + Urea  (cytosol)
   Genes: PF0499
   Evidence: PMID 18702616

5. L-ornithine:omega-aminotransferase (OrnAT), EC 2.6.1.19
   2-Oxoglutarate (Akg) + L-Ornithine (Orn) ⇌ L-Glutamic acid (Glu-L) + L-Glutamate 5-semialdehyde (Gsa)  (cytosol)
   Genes: PF1421
   Evidence: PMID 29352105

6. 4-Guanidinobutanamide amidohydrolase, EC 3.5.1.4
   H2O + 4-Guanidinobutanamide ⇌ Ammonia + 4-Guanidinobutanoate  (cytosol)
   Genes: PF1099

Subsystem: "Arginine and proline metabolism"